Organism: Bos taurus
Category: Metabolite Pathway / Metabolic
Propagated by homology from SMP0035462

Summary
A triglyceride (TG, triacylglycerol, TAG, or triacylglyceride) is an ester derived from glycerol and three fatty acids. Triglycerides are the main constituents of body fat in humans and other animals, as well as vegetable fat. They are also present in the blood to enable the bidirectional transference of adipose fat and blood glucose from the liver, and are a major component of human skin oils. (Wikipedia) De novo biosynthesis of triglycerides is also known as the phosphatidic acid pathway, and it is mainly associated with the liver and adipose tissue. All membrane-localized enzymes are coloured dark green in the image. First, dihydroxyacetone phosphate (or glycerone phosphate) from glycolysis is used by the cytosolic enzyme glycerol-3-phosphate dehydrogenase [NAD(+)] to synthesize sn-glycerol 3-phosphate. Second, the mitochondrial outer membrane enzyme glycerol-3-phosphate acyltransferase esterifies an acyl-group to the sn-1 position of sn-glycerol 3-phosphate to form 1-acyl-sn-glycerol 3-phosphate (lysophosphatidic acid or LPA). The next three steps are localized to the endoplasmic reticulum membrane. The enzyme 1-acyl-sn-glycerol-3-phosphate acyltransferase converts LPA into phosphatidic acid (1,2-diacyl-sn-glycerol 3-phosphate) by esterifying an acyl-group to the sn-2 position of the glycerol backbone. Next, magnesium-dependent phosphatidate phosphatase catalyzes the conversion of phosphatidic acid into diacylglycerol. Last, the enzyme diacylglycerol O-acyltransferase synthesizes triacylglycerol from diacylglycerol and a fatty acyl-CoA.

Reactions among these elements
1. Dihydroxyacetone phosphate + NADH => Glycerol 3-phosphate + NAD; catalysed by Glycerol-3-phosphate dehydrogenase [NAD(+)], cytoplasmic (GPD1)
2. Heneicosanoyl-CoA + Glycerol 3-phosphate => Coenzyme A + LysoPA(21:0/0:0); catalysed by Glycerol-3-phosphate acyltransferase (GNPAT)
3. LysoPA(21:0/0:0) + Eicosanoyl-CoA => Coenzyme A + PA(21:0/20:0); catalysed by 1-Acyl-sn-glycerol-3-phosphate acyltransferase
4. PA(21:0/20:0) + Water => DG(21:0/20:0/0:0) + Phosphate; catalysed by Phosphatidate phosphatase
5. DG(21:0/20:0/0:0) + Isononadecanoyl-CoA => TG(21:0/20:0/i-19:0) + Coenzyme A; catalysed by Diacylglycerol O-acyltransferase

Proteins
Glycerol-3-phosphate dehydrogenase [NAD(+)], cytoplasmic (GPD1, Q5EA88)

Metabolites
Coenzyme A; DG(21:0/20:0/0:0); Dihydroxyacetone phosphate; Eicosanoyl-CoA; Glycerol 3-phosphate; Heneicosanoyl-CoA; Hydrogen Ion; Isononadecanoyl-CoA; LysoPA(21:0/0:0); NAD; NADH; PA(21:0/20:0); Phosphate; TG(21:0/20:0/i-19:0); Water

References
PMID 16305752, PMID 16276094, PMID 11860120, PMID 19393038, PMID 11827942, PMID 12077321

Pathway: De Novo Triacylglycerol Biosynthesis TG(21:0/20:0/i-19:0) (SMP0160852, PW162521)